Path2Models BMID000000141321: Thiamine metabolism
Organism: Rhodospirillum rubrum (strain ATCC 11170 / NCIB 8255)
11 reactions and 17 genes.
The model assigns no subsystems; reactions are grouped by the KEGG pathway of their KEGG reaction, so a group may be only a fragment of its pathway. Arrows are two-way because the pipeline did not curate directions.

1. Thiamin hydrolase (MNXR59331_i), EC 3.5.99.2
   H2O + Thiamine ⇌ H(+) + 4-amino-5-hydroxymethyl-2-methylpyrimidine + 5-(2-hydroxyethyl)-4-methylthiazole  (intracellular)
   Genes: Rru_A2025
   KEGG R02133

2. R03472 (MNXR15334_i)
   4-amino-5-hydroxymethyl-2-methylpyrimidine ⇌ 5-amino-1-(5-phosphonato-D-ribosyl)imidazol-3-ium  (intracellular)
   Genes: Rru_A2008
   KEGG R03472

3. ATP:4-amino-5-hydroxymethyl-2-methylpyrimidine 5-phosphotransferase (MNXR2985_i), EC 2.7.1.49
   H(+) + ADP + 4-amino-2-methyl-5-phosphonatomethylpyrimidine(2-) ⇌ ATP + 4-amino-5-hydroxymethyl-2-methylpyrimidine  (intracellular)
   Genes: Rru_A1102 or MetaCyc_GCN1_1125_MONOMER
   KEGG R03471

4. ATP:4-methyl-5-(2-hydroxyethyl)-thiazole 2-phosphotransferase (MNXR2946_i), EC 2.7.1.50
   H(+) + ADP + 4-methyl-5-(2-phosphonatooxyethyl)thiazole(2-) ⇌ ATP + 5-(2-hydroxyethyl)-4-methylthiazole  (intracellular)
   Genes: MetaCyc_GCN1_1103_MONOMER
   KEGG R04448

5. L-cysteine:[ThiI] sulfurtransferase (MNXR48815_i), EC 2.8.1.7
   L-cysteine zwitterion + [Enzyme]-cysteine ⇌ L-alanine zwitterion + [Enzyme]-S-sulfanylcysteine  (intracellular)
   Genes: Rru_A1068 or Rru_A2027 or Rru_A2570
   KEGG R07460

6. ATP:4-amino-2-methyl-5-phosphomethylpyrimidine phosphotransferase (MNXR55840_i), EC 2.7.4.7
   2-Methyl-4-amino-5-hydroxymethylpyrimidine diphosphate + ADP ⇌ ATP + 4-amino-2-methyl-5-phosphonatomethylpyrimidine(2-)  (intracellular)
   Genes: Rru_A1102 or MetaCyc_GCN1_1125_MONOMER
   KEGG R04509

7. 2-methyl-4-amino-5-hydroxymethylpyrimidine-diphosphate:4-methyl-5-(2-phosphoethyl)-thiazole 2-methyl-4-aminopyridine-5-methenyltransferase (MNXR55960_i), EC 2.5.1.3
   H(+) + 2-Methyl-4-amino-5-hydroxymethylpyrimidine diphosphate + 4-methyl-5-(2-phosphonatooxyethyl)thiazole(2-) ⇌ diphosphate(3-) + thiamine(1+) monophosphate(2-)  (intracellular)
   Genes: Rru_A1080 or MetaCyc_GCN1_3697_MONOMER or MetaCyc_GCN1_1103_MONOMER
   KEGG R03223

8. ATP:thiamin-phosphate phosphotransferase (MNXR55959_i), EC 2.7.4.16
   ATP + thiamine(1+) monophosphate(2-) ⇌ ADP + Thiamine diphosphate  (intracellular)
   Genes: Rru_A1820 or MetaCyc_GCN1_316_MONOMER or MetaCyc_GCN1_1852_MONOMER
   KEGG R00617

9. Thiamin diphosphate phosphohydrolase (MNXR55934_i), EC 3.6.1.15
   H2O + Thiamine diphosphate ⇌ H(+) + thiamine(1+) monophosphate(2-) + phosphate  (intracellular)
   Genes: Rru_A1820
   KEGG R00615

10. 1-Deoxy-D-xylulose-5-phosphate pyruvate-lyase (carboxylating) (MNXR1819_i), EC 2.2.1.7
   H(+) + pyruvate + D-glyceraldehyde 3-phosphate ⇌ CO(2) + 1-deoxy-D-xylulose 5-phosphate(2-)  (intracellular)
   Genes: Rru_A0054 or Rru_A2619 or MetaCyc_GCN1_55_MONOMER or MetaCyc_GCN1_2662_MONOMER
   KEGG R05636

11. 2-(2-carboxy-4-methylthiazol-5-yl)ethyl phosphate isomerase (MNXR19154_i), EC 5.3.99.10
   2-(2-carboxy-4-methylthiazol-5-yl)ethyl phosphate ⇌ (R,Z)- 2-(2-carboxy-4-methylthiazol-5(2H)-ylidene)ethyl phosphate  (intracellular)
   KEGG R09977